Fatty acid metabolism in Yarrowia lipolytica CLIB122
Subsystem of blankName (bioengtaltech/eciYali5-GEM), a genome-scale metabolic model of Yarrowia lipolytica CLIB122. It holds 44 reactions and 13 genes.

- hexanoyl-CoA [peroxisome] + H2O [peroxisome] + 2.3453 prot_Q6C1N6 [cytoplasm] → H+_p+1 [peroxisome] + hexanoate [peroxisome] + CoA [peroxisome]. peroxisomal acyl-CoA thioesterase (6:0), encoded by YALI0F14729g.
- H+_p+1 [peroxisome] + NADH [peroxisome] + 3-oxodecanoyl-CoA [peroxisome] + 1.47654 prot_F2Z6I5 [cytoplasm] → NAD [peroxisome] + (R)-3-hydroxydecanoyl-CoA [peroxisome]. 3-hydroxyacyl-CoA dehydrogenase (3-oxodecanoyl-CoA) (reversible), encoded by YALI0E15378g.
- NAD [peroxisome] + (R)-3-hydroxydecanoyl-CoA [peroxisome] + 2.18857 prot_F2Z6I5 [cytoplasm] → H+_p+1 [peroxisome] + NADH [peroxisome] + 3-oxodecanoyl-CoA [peroxisome]. 3-hydroxyacyl-CoA dehydrogenase (3-oxodecanoyl-CoA), encoded by YALI0E15378g.
- H+_p+1 [peroxisome] + NADH [peroxisome] + 3-oxolauroyl-CoA [peroxisome] + 1.54029 prot_F2Z6I5 [cytoplasm] → NAD [peroxisome] + (R)-3-hydroxylauroyl-CoA [peroxisome]. 3-hydroxyacyl-CoA dehydrogenase (3-oxododecanoyl-CoA) (reversible), encoded by YALI0E15378g.
- NAD [peroxisome] + (R)-3-hydroxylauroyl-CoA [peroxisome] + 2.24778 prot_F2Z6I5 [cytoplasm] → H+_p+1 [peroxisome] + NADH [peroxisome] + 3-oxolauroyl-CoA [peroxisome]. 3-hydroxyacyl-CoA dehydrogenase (3-oxododecanoyl-CoA), encoded by YALI0E15378g.
- H+_p+1 [peroxisome] + NADH [peroxisome] + 3-oxopalmitoyl-CoA [peroxisome] + 1.65666 prot_F2Z6I5 [cytoplasm] → NAD [peroxisome] + (R)-3-hydroxypalmitoyl-CoA [peroxisome]. 3-hydroxyacyl-CoA dehydrogenase (3-oxohexadecanoyl-CoA) (reversible), encoded by YALI0E15378g.
- NAD [peroxisome] + (R)-3-hydroxypalmitoyl-CoA [peroxisome] + 2.35384 prot_F2Z6I5 [cytoplasm] → H+_p+1 [peroxisome] + NADH [peroxisome] + 3-oxopalmitoyl-CoA [peroxisome]. 3-hydroxyacyl-CoA dehydrogenase (3-oxohexadecanoyl-CoA), encoded by YALI0E15378g.
- H+_p+1 [peroxisome] + NADH [peroxisome] + 3-oxooctadecanoyl-CoA [peroxisome] + 1.70985 prot_F2Z6I5 [cytoplasm] → NAD [peroxisome] + (R)-3-hydroxyoctadecanoyl-CoA [peroxisome]. 3-hydroxyacyl-CoA dehydrogenase (3-oxooctadecanoyl-CoA) (reversible), encoded by YALI0E15378g.
- NAD [peroxisome] + (R)-3-hydroxyoctadecanoyl-CoA [peroxisome] + 0.375386 prot_F2Z6I5 [cytoplasm] → H+_p+1 [peroxisome] + NADH [peroxisome] + 3-oxooctadecanoyl-CoA [peroxisome]. 3-hydroxyacyl-CoA dehydrogenase (3-oxooctadecanoyl-CoA), encoded by YALI0E15378g.
- 3-oxotetradecanoyl-CoA [peroxisome] + H+_p+1 [peroxisome] + NADH [peroxisome] + 1.60023 prot_F2Z6I5 [cytoplasm] → (R)-3-hydroxytetradecanoyl-CoA [peroxisome] + NAD [peroxisome]. 3-hydroxyacyl-CoA dehydrogenase (3-oxotetradecanoyl-CoA) (reversible), encoded by YALI0E15378g.
- (R)-3-hydroxytetradecanoyl-CoA [peroxisome] + NAD [peroxisome] + 0.375386 prot_F2Z6I5 [cytoplasm] → 3-oxotetradecanoyl-CoA [peroxisome] + H+_p+1 [peroxisome] + NADH [peroxisome]. 3-hydroxyacyl-CoA dehydrogenase (3-oxotetradecanoyl-CoA), encoded by YALI0E15378g.
- 3-oxotetradecanoyl-CoA [peroxisome] + CoA [peroxisome] + 1.86259 prot_Q05493 [cytoplasm] → acetyl-CoA [peroxisome] + lauroyl-CoA [peroxisome]. acetyl-CoA C-acyltransferase (lauroyl-CoA), encoded by YALI0E18568g.
- acetyl-CoA [peroxisome] + (R)-carnitine [peroxisome] + 0.19459 prot_Q6CF46 [cytoplasm] → CoA [peroxisome] + O-acetylcarnitine [peroxisome]. carnitine O-acetyltransferase, encoded by YALI0B10340g.
- CoA [peroxisome] + O-acetylcarnitine [peroxisome] + 1.15825 prot_Q6CF46 [cytoplasm] → acetyl-CoA [peroxisome] + (R)-carnitine [peroxisome]. carnitine O-acetyltransferase (reversible), encoded by YALI0B10340g.
- lauroyl-CoA [peroxisome] + H2O [peroxisome] + 3.14898 prot_Q6C1N6 [cytoplasm] → H+_p+1 [peroxisome] + CoA [peroxisome] + laurate [peroxisome]. peroxisomal acyl-CoA thioesterase, encoded by YALI0F14729g.
- CoA [peroxisome] + 3-oxopalmitoyl-CoA [peroxisome] + 1.86259 prot_Q05493 [cytoplasm] → acetyl-CoA [peroxisome] + myristoyl-CoA [peroxisome]. acetyl-CoA C-acyltransferase (myristoyl-CoA), encoded by YALI0E18568g.
- myristoyl-CoA [peroxisome] + H2O [peroxisome] + 3.42229 prot_Q6C1N6 [cytoplasm] → H+_p+1 [peroxisome] + CoA [peroxisome] + myristate [peroxisome]. peroxisomal acyl-CoA thioesterase, encoded by YALI0F14729g.
- CoA [peroxisome] + 3-oxolauroyl-CoA [peroxisome] + 1.86259 prot_Q05493 [cytoplasm] → acetyl-CoA [peroxisome] + decanoyl-CoA [peroxisome]. acetyl-CoA C-acyltransferase (decanoyl-CoA), encoded by YALI0E18568g.
- decanoyl-CoA [peroxisome] + H2O [peroxisome] + 2.88431 prot_Q6C1N6 [cytoplasm] → H+_p+1 [peroxisome] + CoA [peroxisome] + decanoate [peroxisome]. peroxisomal acyl-CoA thioesterase, encoded by YALI0F14729g.
- CoA [peroxisome] + 3-oxodecanoyl-CoA [peroxisome] + 1.86259 prot_Q05493 [cytoplasm] → acetyl-CoA [peroxisome] + octanoyl-CoA [peroxisome]. acetyl-CoA C-acyltransferase (octanoyl-CoA), encoded by YALI0E18568g.
- octanoyl-CoA [peroxisome] + H2O [peroxisome] + 2.61601 prot_Q6C1N6 [cytoplasm] → H+_p+1 [peroxisome] + CoA [peroxisome] + octanoate [peroxisome]. peroxisomal acyl-CoA thioesterase, encoded by YALI0F14729g.
- palmitoleoyl-CoA [peroxisome] + H2O [peroxisome] + 2.20784 prot_Q6C1N6 [cytoplasm] → H+_p+1 [peroxisome] + palmitoleate [peroxisome] + CoA [peroxisome]. peroxisomal acyl-CoA thioesterase (16:1), encoded by YALI0F14729g.
- oleoyl-CoA [peroxisome] + H2O [peroxisome] + 2.22484 prot_Q6C1N6 [cytoplasm] → H+_p+1 [peroxisome] + oleate [peroxisome] + CoA [peroxisome]. peroxisomal acyl-CoA thioesterase (18:1), encoded by YALI0F14729g.
- trans-dec-2-enoyl-CoA [peroxisome] + H2O [peroxisome] + 2.0067 prot_F2Z6I5 [cytoplasm] → (R)-3-hydroxydecanoyl-CoA [peroxisome]. 2-enoyl-CoA hydratase (3-hydroxydecanoyl-CoA), encoded by YALI0E15378g.
- trans-dodec-2-enoyl-CoA [peroxisome] + H2O [peroxisome] + 2.0716 prot_F2Z6I5 [cytoplasm] → (R)-3-hydroxylauroyl-CoA [peroxisome]. 2-enoyl-CoA hydratase (3-hydroxydodecanoyl-CoA), encoded by YALI0E15378g.
- trans-tetradec-2-enoyl-CoA [peroxisome] + H2O [peroxisome] + 2.13197 prot_F2Z6I5 [cytoplasm] → (R)-3-hydroxytetradecanoyl-CoA [peroxisome]. 2-enoyl-CoA hydratase (3-hydroxytetradecanoyl-CoA), encoded by YALI0E15378g.
- hexadec-2-enoyl-CoA [peroxisome] + H2O [peroxisome] + 2.18822 prot_F2Z6I5 [cytoplasm] → (R)-3-hydroxypalmitoyl-CoA [peroxisome]. 2-enoyl-CoA hydratase (3-hydroxyhexadecanoyl-CoA), encoded by YALI0E15378g.
- trans-octadec-2-enoyl-CoA [peroxisome] + H2O [peroxisome] + 2.24077 prot_F2Z6I5 [cytoplasm] → (R)-3-hydroxyoctadecanoyl-CoA [peroxisome]. 2-enoyl-CoA hydratase (3-hydroxyoctadecanoyl-CoA), encoded by YALI0E15378g.
- trans-hexacos-2-enoyl-CoA [peroxisome] + H2O [peroxisome] + 2.4202 prot_F2Z6I5 [cytoplasm] → (R)-3-hydroxyhexacosanoyl-CoA [peroxisome]. 2-enoyl-CoA hydratase (3-hydroxyhexacosanoyl-CoA), encoded by YALI0E15378g.
- 8 NAD [peroxisome] + 8 CoA [peroxisome] + 6 oxygen [peroxisome] + 8 H2O [peroxisome] + octadec-9-ynoyl-CoA [peroxisome] + 1.61031 prot_F2Z630 [cytoplasm] → 8 H+_p+1 [peroxisome] + 8 NADH [peroxisome] + 9 acetyl-CoA [peroxisome] + 6 hydrogen peroxide [peroxisome]. fatty acid oxidation (C18:2), encoded by YALI0C23859g. Closed in the default model.
- 8 NAD [peroxisome] + 8 CoA [peroxisome] + 6 oxygen [peroxisome] + 8 H2O [peroxisome] + octadec-9-ynoyl-CoA [peroxisome] + 0.60994 prot_O74936 [cytoplasm] → 8 H+_p+1 [peroxisome] + 8 NADH [peroxisome] + 9 acetyl-CoA [peroxisome] + 6 hydrogen peroxide [peroxisome]. fatty acid oxidation (C18:2), encoded by YALI0D24750g.
- 8 NAD [peroxisome] + 8 CoA [peroxisome] + 6 oxygen [peroxisome] + 8 H2O [peroxisome] + octadec-9-ynoyl-CoA [peroxisome] + 0.387204 prot_Q6C6T0 [cytoplasm] → 8 H+_p+1 [peroxisome] + 8 NADH [peroxisome] + 9 acetyl-CoA [peroxisome] + 6 hydrogen peroxide [peroxisome]. fatty acid oxidation (C18:2), encoded by YALI0E06567g.
- 8 NAD [peroxisome] + 8 CoA [peroxisome] + 6 oxygen [peroxisome] + 8 H2O [peroxisome] + octadec-9-ynoyl-CoA [peroxisome] + 3.7419 prot_F2Z627 [cytoplasm] → 8 H+_p+1 [peroxisome] + 8 NADH [peroxisome] + 9 acetyl-CoA [peroxisome] + 6 hydrogen peroxide [peroxisome]. fatty acid oxidation (C18:2), encoded by YALI0E27654g.
- 8 NAD [peroxisome] + 8 CoA [peroxisome] + 6 oxygen [peroxisome] + 8 H2O [peroxisome] + octadec-9-ynoyl-CoA [peroxisome] + 4.08993 prot_O74934 [cytoplasm] → 8 H+_p+1 [peroxisome] + 8 NADH [peroxisome] + 9 acetyl-CoA [peroxisome] + 6 hydrogen peroxide [peroxisome]. fatty acid oxidation (C18:2), encoded by YALI0E32835g.
- 8 NAD [peroxisome] + 8 CoA [peroxisome] + 6 oxygen [peroxisome] + 8 H2O [peroxisome] + octadec-9-ynoyl-CoA [peroxisome] + 1.39789 prot_F2Z6I5 [cytoplasm] + 1.13054 prot_O74935 [cytoplasm] + 0.61862 prot_Q05493 [cytoplasm] + 0.459378 prot_Q6C0S5 [cytoplasm] → 8 H+_p+1 [peroxisome] + 8 NADH [peroxisome] + 9 acetyl-CoA [peroxisome] + 6 hydrogen peroxide [peroxisome]. fatty acid oxidation (C18:2), encoded by YALI0F10857g and YALI0E18568g and YALI0E15378g and YALI0F22121g.
- palmitoyl-CoA [peroxisome] + H2O [peroxisome] + 3.81863 prot_Q6C1N6 [cytoplasm] → H+_p+1 [peroxisome] + CoA [peroxisome] + palmitate [peroxisome]. peroxisomal acyl-CoA thioesterase, encoded by YALI0F14729g.
- stearoyl-CoA [peroxisome] + H2O [peroxisome] + 4.23767 prot_Q6C1N6 [cytoplasm] → H+_p+1 [peroxisome] + CoA [peroxisome] + stearate [peroxisome]. peroxisomal acyl-CoA thioesterase, encoded by YALI0F14729g.
- linoleoyl-CoA [peroxisome] + H2O [peroxisome] + 2.26346 prot_Q6C1N6 [cytoplasm] → H+_p+1 [peroxisome] + linoleate [peroxisome] + CoA [peroxisome]. peroxisomal acyl-CoA thioesterase (18:2), encoded by YALI0F14729g.
- butanoyl-CoA [peroxisome] + H2O [peroxisome] + 2.01999 prot_Q6C1N6 [cytoplasm] → H+_p+1 [peroxisome] + butyrate [peroxisome] + CoA [peroxisome]. peroxisomal acyl-CoA thioesterase (4:0), encoded by YALI0F14729g.
- butyrate [peroxisome] + CoA [peroxisome] + ATP [peroxisome] + 39.2605 prot_Q6C5Q8 [cytoplasm] → butanoyl-CoA [peroxisome] + AMP [peroxisome] + diphosphate [peroxisome]. fatty-acid--CoA ligase (butyrate), encoded by YALI0E16016g.
- (R)-carnitine + acetyl-CoA + 0.239239 prot_Q6C0W4 → O-acetylcarnitine + CoA in the cytoplasm. carnitine O-acetyltransferase, encoded by YALI0F21197g.
- O-acetylcarnitine + CoA + 0.788906 prot_Q6C0W4 → (R)-carnitine + acetyl-CoA in the cytoplasm. carnitine O-acetyltransferase (reversible), encoded by YALI0F21197g.
- O-acetylcarnitine [mitochondrion] + CoA [mitochondrion] + 1.15825 prot_Q6CF46 [cytoplasm] → (R)-carnitine [mitochondrion] + acetyl-CoA [mitochondrion]. carnitine O-acetyltransferase, encoded by YALI0B10340g.
- (R)-carnitine [mitochondrion] + acetyl-CoA [mitochondrion] + 0.19459 prot_Q6CF46 [cytoplasm] → O-acetylcarnitine [mitochondrion] + CoA [mitochondrion]. carnitine O-acetyltransferase (reversible), encoded by YALI0B10340g.